Cardiolipin Biosynthesis CL(16:0/18:2(9Z,11Z)/21:0/a-21:0) (SMP0206419)

Organism: Homo sapiens
Category: Metabolic

Description:
Cardiolipin (CL) is an important component of the inner mitochondrial membrane where it constitutes about 20% of the total lipid composition. It is essential for the optimal function of numerous enzymes that are involved in mitochondrial energy metabolism (Wikipedia). Cardiolipin biosynthesis occurs mainly in the mitochondria, but there also exists an alternative synthesis route for CDP-diacylglycerol that takes place in the endoplasmic reticulum. This second route may supplement this pathway. All membrane-localized enzymes are coloured dark green in the image. First, dihydroxyacetone phosphate (or glycerone phosphate) from glycolysis is used by the cytosolic enzyme glycerol-3-phosphate dehydrogenase [NAD(+)] to synthesize sn-glycerol 3-phosphate. Second, the mitochondrial outer membrane enzyme glycerol-3-phosphate acyltransferase esterifies an acyl-group to the sn-1 position of sn-glycerol 3-phosphate to form 1-acyl-sn-glycerol 3-phosphate (lysophosphatidic acid or LPA). Third, the enzyme 1-acyl-sn-glycerol-3-phosphate acyltransferase converts LPA into phosphatidic acid (PA or 1,2-diacyl-sn-glycerol 3-phosphate) by esterifying an acyl-group to the sn-2 position of the glycerol backbone. PA is then transferred to the inner mitochondrial membrane to continue cardiolipin synthesis. Fourth, magnesium-dependent phosphatidate cytidylyltransferase catalyzes the conversion of PA into CDP-diacylglycerol. Fifth, CDP-diacylglycerol--glycerol-3-phosphate 3-phosphatidyltransferase synthesizes phosphatidylglycerophosphate (PGP). Sixth, phosphatidylglycerophosphatase and protein-tyrosine phosphatase dephosphorylates PGP to form phosphatidylglycerol (PG). Last, cardiolipin synthase catalyzes the synthesis of cardiolipin by transferring a phosphatidyl group from a second CDP-diacylglycerol to PG. It requires a divalent metal cation cofactor.

References:
PMID 16678169, PMID 21173190, PMID 22409430, PMID 18238778, PMID 16460752, PMID 24549054, PMID 7772607, PMID 14702039, PMID 17974005